AGORA2 Staphylococcus aureus M0586: Reactions with no subsystem
Organism: Staphylococcus aureus M0586
13 reactions and 19 genes.

- ADP [cytosol] + 4 H+ [extracellular space] + phosphate [cytosol] -> ATP [cytosol] + H2O [cytosol] + 3 H+ [cytosol]. ATP synthase (four protons for one ATP) (EC 3.6.3.14), encoded by unknown genes and UIO_RS04490 and unknown gene and UIO_RS04495 and UIO_RS04505 and UIO_RS04500 and UIO_RS04485. MetaNetX MNXR81785.
- 2 H+ [cytosol] + 0.5 O2 [cytosol] + Ubiquinol-8 [cytosol] -> H2O [cytosol] + 2 H+ [extracellular space] + Ubiquinone-8 [cytosol]. cytochrome oxidase bd (ubiquinol-8: 2 protons) (EC 1.10.3.14), encoded by 1158538.3.1627.peg or 1158538.3.1628.peg. MetaNetX MNXR55178.
- Hydrogen [cytosol] + 2 H+ [cytosol] + Ubiquinone-8 [cytosol] -> 2 H+ [extracellular space] + Ubiquinol-8 [cytosol]. hydrogenase (ubiquinone-8: 2 protons) (EC 1.12.99.6), encoded by unknown genes and UIO_RS12220 and unknown gene. MetaNetX MNXR69266.
- H+ + NADH + Ubiquinone-8 -> NAD+ + Ubiquinol-8 in the cytosol. NADH dehydrogenase (ubiquinone-8 ) (EC 1.6.5.3), encoded by (UIO_RS11515 or UIO_RS11500) or UIO_RS09515. MetaNetX MNXR83430.
- 2 H+ [cytosol] + Nitrate [cytosol] + Ubiquinol-8 [cytosol] -> H2O [cytosol] + 2 H+ [extracellular space] + Nitrite [cytosol] + Ubiquinone-8 [cytosol]. Nitrate reductase (Ubiquinol-8) (EC 1.7.99.4), encoded by 1158538.3.363_3.peg or 1158538.3.364_4.peg or 1158538.3.365_2.peg or 1158538.3.366_1.peg. MetaNetX MNXR55771.
- 4 H+ [cytosol] + Menaquinol 8 [cytosol] + 0.5 O2 [cytosol] -> H2O [cytosol] + 4 H+ [extracellular space] + Menaquinone 8 [cytosol]. Cytochrome oxidase, proton pump (Menaquinol) (EC 1.10.3.12), encoded by 1158538.3.1599_10.peg or 1158538.3.1600_9.peg or 1158538.3.1601_11.peg or 1158538.3.1602_12.peg.
- H+ + Menaquinone 8 + NADH -> Menaquinol 8 + NAD+ in the cytosol. NADH dehydrogenase (menaquinone-8 & 0 protons) (EC 1.6.5.3), encoded by (UIO_RS11500 or UIO_RS11515) or UIO_RS09515. MetaNetX MNXR83428.
- 2 H+ [cytosol] + Menaquinol 8 [cytosol] + 0.5 O2 [cytosol] -> H2O [cytosol] + 2 H+ [extracellular space] + Menaquinone 8 [cytosol]. cytochrome oxidase bd (menaquinol-8: 2 protons) (EC 1.10.3.12), encoded by 1158538.3.1627.peg or 1158538.3.1628.peg. MetaNetX MNXR68616.
- 0.0079397 10-Formyltetrahydrofolate + 0.0079397 2-Demethylmenaquinone 8 + 0.0079397 5-Methyltetrahydrofolate + 0.0079397 acyl carrier protein + 0.0018061 Peptidoglycan polymer (n subunits) + 0.0079397 Adenosylcobalamin + 0.0018061 Anteisoheptadecanoyllipoteichoic acid (n=24), linked, unsubstituted + 0.0018061 Anteisoheptadecanoyllipoteichoic acid (n=24), linked, N-acetyl-D-glucosamine + 0.0018061 Anteisoheptadecanoyllipoteichoic acid (n=24), linked, D-alanine substituted + 0.0018061 Anteisoheptadecanoyllipoteichoic acid (n=24), linked, glucose substituted + 0.26756 L-alanine + 0.0079397 S-Adenosyl-L-methionine + 0.1934 L-arginine + 0.14833 L-asparagine + 0.14833 L-aspartate + 41.2914 ATP + 0.0079397 calcium(2+) + 0.0079397 Chloride + 0.0085871 cardiolipin (tetraoctadecanoyl, n-C18:0) + 0.0085871 cardiolipin (14-methyl-hexadecanoyl, anteiso-C17) + 0.0085871 cardiolipin (15-methyl-hexadecanoyl, iso-C17) + 0.0079397 CoA + 0.0079397 Co2+ + 0.026124 CTP + 0.0079397 Cu2+ + 0.056954 L-cysteine + 0.017739 dATP + 0.0091385 dCTP + 0.0091385 dGTP + DNA replication + 0.017739 dTTP + 0.0079397 FAD + 0.0079397 Fe2+ + 0.0079397 Fe3+ + 0.261 L-glutamine + 0.261 L-glutamate + 0.40933 Glycine + 0.0018061 glycerol teichoic acid (n=45), linked, unsubstituted + 0.0018061 glycerol teichoic acid (n=45), linked, D-ala substituted + 0.0018061 glycerol teichoic acid (n=45), linked, glucose substituted + 0.0079397 Reduced glutathione + 0.042403 GTP + 41.257 H+ + 0.081948 L-histidine + 0.0018061 Isoheptadecanoyllipoteichoic acid (n=24), linked, unsubstituted + 0.0018061 Isoheptadecanoyllipoteichoic acid (n=24), linked, N-acetyl-D-glucosamine + 0.0018061 Isoheptadecanoyllipoteichoic acid (n=24), linked, D-alanine substituted + 0.0018061 Isoheptadecanoyllipoteichoic acid (n=24), linked, glucose substituted + 0.27043 L-isoleucine + 0.0079397 potassium + 0.34746 L-leucine + 0.3237 L-lysine + 0.1135 L-methionine + 0.0079397 magnesium + 0.0079397 Mn2+ + 0.0079397 Menaquinone 8 + 0.0079397 NAD+ + 0.0079397 NADP+ + 0.0085871 phosphatidylethanolamine (dioctadecanoyl, n-C18:0) + 0.0085871 Phosphatidylethanolamine (14-methyl-hexadecanoyl, anteiso-C17) + 0.0085871 Phosphatidylethanolamine (15-methyl-hexadecanoyl, iso-C17) + 0.0085871 Phosphatidylglycerol (dioctadecanoyl, n-C18:0) + 0.0085871 Phosphatidylglycerol (14-methyl-hexadecanoyl, anteiso-C17) + 0.0085871 Phosphatidylglycerol (15-methyl-hexadecanoyl, iso-C17) + 0.17619 L-phenylalanine + 0.0079397 Protoheme + 0.16103 L-proline + Protein biosynthesis + 0.0079397 Putrescine + 0.0079397 Pyridoxal 5-phosphate + 0.0079397 Ubiquinone-8 + 0.0079397 Riboflavin + RNA transcription + 0.21675 L-serine + 0.0079397 Siroheme + 0.0079397 sulfate + 0.0079397 Spermidine + 0.0018061 Stearoyllipoteichoic acid (n=24), linked, unsubstituted + 0.0018061 Stearoyllipoteichoic acid (n=24), linked, N-acetyl-D-glucosamine + 0.0018061 Stearoyllipoteichoic acid (n=24), linked, D-alanine substituted + 0.0018061 Stearoyllipoteichoic acid (n=24), linked, glucose substituted + 0.0018061 minor teichoic acid (acetylgalactosamine glucose phosphate, n=30) + 0.001806 teichuronic acid (GlcA + GalNac, 45 repeating unit) + 0.0079397 5,6,7,8-Tetrahydrofolate + 0.0079397 Thiamine diphosphate + 0.18684 L-threonine + 0.054496 L-tryptophan + 0.11104 L-tyrosine + 0.0018061 Undecaprenyl diphosphate + 0.001806 UDP-D-glucuronate + 0.028225 UTP + 0.30772 L-valine + 0.0079397 Zinc -> 0.0072242 Peptidoglycan polymer (n-1 subunits) + 41.257 ADP + 0.0079397 apoprotein + Produced biomass + 0.0079397 Cobinamide + 0.0079397 5,6-Dimethylbenzimidazole + 45.354 H2O + 41.2491 phosphate + 0.1849 Diphosphate in the cytosol. bio1, no gene assigned.
- 2 H+ [cytosol] + Menaquinol 8 [cytosol] + Nitrate [cytosol] -> H2O [cytosol] + 2 H+ [extracellular space] + Menaquinone 8 [cytosol] + Nitrite [cytosol]. Nitrate reductase (Menaquinol-8) (EC 1.7.99.4), encoded by 1158538.3.363_3.peg or 1158538.3.364_4.peg or 1158538.3.365_2.peg or 1158538.3.366_1.peg. MetaNetX MNXR69545.
- H+ + Menaquinol 8 + Trimethylamine N-oxide -> H2O + Menaquinone 8 + trimethylamine in the cytosol. Trimethylamine N-oxide reductase (menaquinol 8) (EC 1.6.6.9), no gene assigned. MetaNetX MNXR26708.
- 2-Demethylmenaquinone 8 + H+ + NADH -> 2-Demethylmenaquinol 8 + NAD+ in the cytosol. NADH dehydrogenase (demethylmenaquinone-8 & 0 protons) (EC 1.6.5.3), encoded by (UIO_RS11500 or UIO_RS11515) or UIO_RS09515. MetaNetX MNXR26765.
- 2-Demethylmenaquinol 8 + H+ + Trimethylamine N-oxide -> 2-Demethylmenaquinone 8 + H2O + trimethylamine in the cytosol. Trimethylamine N-oxide reductase (demethylmenaquinol 8) (EC 1.6.6.9), no gene assigned. MetaNetX MNXR26771.